Amino acids and related molecules in an organism or community that the file does not name
Subsystem of bin_50_metaspades (gzampieri/coco_paper), a genome-scale metabolic model of an organism or community that the file does not name. It holds 13 reactions and 5 genes.
The model file names no subsystems; reactions are grouped by the subsystem or pathway that their identifiers have in BiGG, VMH, KEGG or MetaCyc, so a group may be only a fragment of its pathway.

1. Acetylornithine deacetylase, EC 3.5.1.14, 3.5.1.16
   N2-Acetyl-L-ornithine + H2O => Acetate + L Ornithine  (cytosol)

2. Ornithine carbamoyltransferase, EC 2.1.3.3
   Carbamoyl phosphate + L Ornithine <=> L-Citrulline + H+ + Phosphate  (cytosol)
   Genes: bin_50_metaspades__41_5

3. Ornithine transacetylase, EC 2.3.1.35
   N2-Acetyl-L-ornithine + L-Glutamate <=> N-Acetyl-L-glutamate + L Ornithine  (cytosol)
   Genes: bin_50_metaspades__41_2

4. D alanyl aminopeptidase, EC 3.4.13.22
   D-Alanyl-D-alanine + H2O => 2 D-Alanine  (extracellular space)
   Genes: bin_50_metaspades__74_4

5. Dihydroxy acid dehydratase  2 3 dihydroxy 3 methylpentanoate
   (R)-2,3-Dihydroxy-3-methylpentanoate => H2O + R 2 Oxo 3 methylpentanoate  (cytosol)

6. Isoleucine dehydrogenase, EC 1.4.1.20, 1.4.1.9
   H2O + L-Isoleucine + NAD+ <=> H+ + NADH + Ammonium + R 2 Oxo 3 methylpentanoate  (cytosol)
   Genes: bin_50_metaspades__39_15

7. Histidinol phosphate transaminase, EC 2.6.1.9
   L-Glutamate + 3-(Imidazol-4-yl)-2-oxopropyl phosphate => 2-Oxoglutarate + H+ + L-Histidinol phosphate  (cytosol)

8. Imidazolonepropionase, EC 3.5.2, 3.5.2.7
   H2O + 4-Imidazolone-5-propanoate => N-Formimidoyl-L-glutamate  (cytosol)
   Genes: bin_50_metaspades__97_5

9. L methionine R oxide reductase  trdrd
   Reduced thioredoxin + L methionine R oxide => H2O + L-Methionine + Oxidized thioredoxin  (cytosol)

10. L methionine S oxide reductase  trdrd, EC 1.8.4.13, 1.8.4.14
   Reduced thioredoxin + L Methionine S oxide => H2O + L-Methionine + Oxidized thioredoxin  (cytosol)

11. Phosphoribosyl AMP cyclohydrolase, EC 3.5.4.19
   H+ + H2O + 1-(5-Phosphoribosyl)-AMP => 1-(5-Phosphoribosyl)-5-[(5-phosphoribosylamino)methylideneamino]imidazole-4-carboxamide  (cytosol)

12. Sulfinoalanine decarboxylase, EC 4.1.1.15, 4.1.1.29
   L-Cysteate => CO2 + Taurine  (cytosol)

13. O succinylhomoserine lyase  methanethiol, EC 4.2.99.9
   O-Succinyl-L-homoserine + Methanethiol => H+ + L-Methionine + Succinate  (cytosol)